One subsystem of lane121s003964_megahit (franciscozorrilla/soil_auxo), a genome-scale metabolic model of an organism or community that the file does not name: 5 reactions and 4 genes.
The model file names no subsystems; reactions are grouped by the subsystem or pathway that their identifiers have in BiGG, VMH, KEGG or MetaCyc, so a group may be only a fragment of its pathway.

1. Aminoacetone:oxygen oxidoreductase(deaminating)(flavin-containing), EC 1.4.3.21, 1.4.3.4, 1.4.3.6
   Aminoacetone + H2O + O2 → Hydrogen peroxide + Methylglyoxal + Ammonium  (cytosol)
   Rhea 28186, 28187; KEGG R02529; MetaNetX MNXR95149

2. Aldose reductase (methylglyoxal), EC 1.1.1.-
   H+ + Methylglyoxal + NADPH → Acetol cytosol + NADP+  (cytosol)
   Genes: k141_69_flag_0_multi_326_6397_len_235644_11
   Rhea 27986, 27987; KEGG R02528; MetaNetX MNXR95788

3. Lactoylglutathione lyase, EC 4.4.1.5
   Reduced glutathione + Methylglyoxal → (R)-S-Lactoylglutathione  (cytosol)
   Genes: k141_77_flag_1_multi_352_9859_len_598219_555
   Rhea 19069, 19070; KEGG R02530; MetaNetX MNXR100355

4. Hydroxyacylglutathione hydrolase, EC 3.1.2.6
   H2O + (R)-S-Lactoylglutathione → Reduced glutathione + H+ + D-Lactate  (cytosol)
   Genes: k141_73_flag_0_multi_308_3876_len_1381611_661
   Rhea 25245, 25246; KEGG R01736; MetaNetX MNXR100353

5. Methylglyoxal synthase, EC 4.2.3.3
   Dihydroxyacetone phosphate → Methylglyoxal + Phosphate  (cytosol)
   Genes: k141_73_flag_0_multi_308_3876_len_1381611_871 (can also be spontaneous)
   Rhea 17937, 17938; KEGG R01016; MetaNetX MNXR101551

Genes: k141_69_flag_0_multi_326_6397_len_235644_11, k141_73_flag_0_multi_308_3876_len_1381611_661, k141_77_flag_1_multi_352_9859_len_598219_555, k141_73_flag_0_multi_308_3876_len_1381611_871

Subsystem: Methylglyoxal Metabolism